Base excision repair - Tenericutes bacterium MO-XQ
KEGG pathway tbm03410
Organism: Tenericutes bacterium MO-XQ (Prokaryotes > Bacteria > Mycoplasmatota > unclassified Tenericutes)
The steps and any description are KEGG's general ones. This genome's genes are matched to them by orthology.
Class: Genetic Information Processing > Replication and repair

[Genes]
- BK010_02070: endonuclease III [K10773; EC 3.2.2.-, 4.2.99.18]
- BK010_07895: uracil-DNA glycosylase [K03648; EC 3.2.2.27]
- BK010_06300: hypothetical protein [K03575; EC 3.2.2.31]
- BK010_02600: DNA-formamidopyrimidine glycosylase [K10563; EC 3.2.2.23, 4.2.99.18]
- BK010_03740: hypothetical protein [K01247; EC 3.2.2.21]
- BK010_08960: exodeoxyribonuclease III [K01142; EC 3.1.11.2]
- BK010_08450: exodeoxyribonuclease III [K01142; EC 3.1.11.2]
- BK010_04235: deoxyribonuclease IV [K01151; EC 3.1.21.2]
- BK010_02595: DNA polymerase I [K02335; EC 2.7.7.7]
- ligA (BK010_00275): DNA ligase (NAD(+)) LigA [K01972; EC 6.5.1.2]
